3B05 (sirno/niche_expansion_data): Transport, Outer Membrane
Organism: an organism or community that the file does not name
33 reactions and 11 genes.
The model file names no subsystems; reactions are grouped by the subsystem or pathway that their identifiers have in BiGG, VMH, KEGG or MetaCyc, so a group may be only a fragment of its pathway.

1. 3-methylbutanoic acid transport via diffusion (extracellular to periplasm)
   3-Methylbutanoic acid [extracellular space] ⇌ 3-Methylbutanoic acid [periplasm]
   Genes: SEED_fig_75687_3_peg_2817

2. 4-hydroxybenzaldehyde transport via diffusion (extracellular to periplasm)
   4-Hydroxybenzaldehyde [extracellular space] ⇌ 4-Hydroxybenzaldehyde [periplasm]
   Genes: SEED_fig_75687_3_peg_2817

3. 4-Hydroxybenzoate transport (extracellular)
   4-Hydroxybenzoate [extracellular space] ⇌ 4-Hydroxybenzoate [periplasm]
   Genes: SEED_fig_75687_3_peg_2817

4. Arsenate transporter (extracellular to periplasm)
   Arsenate [extracellular space] ⇌ Arsenate [periplasm]
   Genes: SEED_fig_75687_3_peg_2817

5. Butanol transport via diffusion (extracellular to periplasm)
   Butanol [extracellular space] ⇌ Butanol [periplasm]
   Genes: SEED_fig_75687_3_peg_2817

6. Benzoate transport via diffusion (extracellular to periplasm)
   Benzoate [extracellular space] ⇌ Benzoate [periplasm]
   Genes: SEED_fig_75687_3_peg_2817

7. CHOLS LPAREN ex RPAREN
   Choline sulfate [extracellular space] ⇌ Choline sulfate [periplasm]
   Genes: SEED_fig_75687_3_peg_2313

8. Chloramphenicol transport via TolC system
   Chloramphenicol [periplasm] + H+ [periplasm] → H+ [cytosol] + Chloramphenicol [extracellular space]
   Genes: (SEED_fig_75687_3_peg_3284 and SEED_fig_75687_3_peg_68) or (SEED_fig_75687_3_peg_3284 and SEED_fig_75687_3_peg_69) or (SEED_fig_75687_3_peg_3284 and SEED_fig_75687_3_peg_68 and SEED_fig_75687_3_peg_69)

9. Doxorubicin transport via TolC system
   Doxorubicin [periplasm] + H+ [periplasm] → H+ [cytosol] + Doxorubicin [extracellular space]
   Genes: (SEED_fig_75687_3_peg_3284 and SEED_fig_75687_3_peg_68) or (SEED_fig_75687_3_peg_3284 and SEED_fig_75687_3_peg_69) or (SEED_fig_75687_3_peg_3284 and SEED_fig_75687_3_peg_68 and SEED_fig_75687_3_peg_69)

10. Ferric-dicitrate transport via ton system (extracellular)
   Fe(III)dicitrate [extracellular space] + H+ [periplasm] → H+ [cytosol] + Fe(III)dicitrate [periplasm]
   Genes: SEED_fig_75687_3_peg_1304 or (SEED_fig_75687_3_peg_1303 and SEED_fig_75687_3_peg_1304) or (SEED_fig_75687_3_peg_1304 and SEED_fig_75687_3_peg_300)

11. Ferric 2,3-dihydroxybenzoylserine transport via ton system (extracellular)
   Ferric 2,3-dihydroxybenzoylserine [extracellular space] + H+ [periplasm] → H+ [cytosol] + Ferric 2,3-dihydroxybenzoylserine [periplasm]
   Genes: (SEED_fig_75687_3_peg_1303 and SEED_fig_75687_3_peg_1304) or (SEED_fig_75687_3_peg_1304 and SEED_fig_75687_3_peg_1512) or (SEED_fig_75687_3_peg_1304 and SEED_fig_75687_3_peg_300) or (SEED_fig_75687_3_peg_1304 and SEED_fig_75687_3_peg_302) or (SEED_fig_75687_3_peg_1303 and SEED_fig_75687_3_peg_1304 and SEED_fig_75687_3_peg_1512) or (SEED_fig_75687_3_peg_1303 and SEED_fig_75687_3_peg_1304 and SEED_fig_75687_3_peg_302)

12. Fe-enterobactin transport via ton system (extracellular)
   Fe-enterobactin [extracellular space] + H+ [periplasm] → H+ [cytosol] + Fe-enterobactin [periplasm]
   Genes: SEED_fig_75687_3_peg_1304 or (SEED_fig_75687_3_peg_1303 and SEED_fig_75687_3_peg_1304) or (SEED_fig_75687_3_peg_1304 and SEED_fig_75687_3_peg_300)

13. Fusidic acid transport via TolC system
   Fusidic acid [periplasm] + H+ [periplasm] → H+ [cytosol] + Fusidic acid [extracellular space]
   Genes: (SEED_fig_75687_3_peg_3284 and SEED_fig_75687_3_peg_68) or (SEED_fig_75687_3_peg_3284 and SEED_fig_75687_3_peg_69) or (SEED_fig_75687_3_peg_3284 and SEED_fig_75687_3_peg_68 and SEED_fig_75687_3_peg_69)

14. Guanine transport via diffusion (extracellular to periplasm)
   Guanine [extracellular space] ⇌ Guanine [periplasm]
   Genes: SEED_fig_75687_3_peg_2817

15. Bicarbonate transport via diffusion (extracellular to periplasm)
   Bicarbonate [extracellular space] ⇌ Bicarbonate [periplasm]

16. 4-hydroxyphenylacetate transport via diffusion (extracellular to periplasm)
   4-Hydroxyphenylacetate [extracellular space] ⇌ 4-Hydroxyphenylacetate [periplasm]
   Genes: SEED_fig_75687_3_peg_1241

17. Isobutyrate transport via diffusion (extracellular to periplasm)
   Isobutyrate [extracellular space] ⇌ Isobutyrate [periplasm]
   Genes: SEED_fig_75687_3_peg_2817

18. L-cysteate transport via ABC system  (extracellular to periplasm)
   L-Cysteate [extracellular space] ⇌ L-Cysteate [periplasm]
   Genes: SEED_fig_75687_3_peg_2817

19. Maltohexaose transport via diffusion (extracellular to periplasm) irreversible
   Maltohexaose [extracellular space] → Maltohexaose [periplasm]

20. MaltoseMaltotriose transport via diffusion (extracellular to periplasm) irreversible
   Maltose [extracellular space] → Maltose [periplasm]

21. Minocycline transport via TolC system
   H+ [periplasm] + Minocycline [periplasm] → H+ [cytosol] + Minocycline [extracellular space]
   Genes: (SEED_fig_75687_3_peg_3284 and SEED_fig_75687_3_peg_68) or (SEED_fig_75687_3_peg_3284 and SEED_fig_75687_3_peg_69) or (SEED_fig_75687_3_peg_3284 and SEED_fig_75687_3_peg_68 and SEED_fig_75687_3_peg_69)

22. Nitrogen exchange, diffusion (extra-organism to periplasm)
   Nitrogen [extracellular space] ⇌ Nitrogen [periplasm]
   Genes: SEED_fig_75687_3_peg_2817

23. Oxalate:Formate antiporter (extracellular to periplasm)
   Oxalate [extracellular space] ⇌ Oxalate [periplasm]
   Genes: SEED_fig_75687_3_peg_2817

24. Protoheme transport irreversible out via diffusion (periplasm to extracellular)
   Protoheme [periplasm] → Protoheme [extracellular space]

25. P Xylt1
   P-methyltoluene [extracellular space] ⇌ P-methyltoluene [periplasm]

26. Salmochelin S4 Fe III transport via ton system extracellular
   H+ [periplasm] + Salmochelin-S4-Fe-III [extracellular space] → H+ [cytosol] + Salmochelin-S4-Fe-III [periplasm]
   Genes: SEED_fig_75687_3_peg_1304 or (SEED_fig_75687_3_peg_1303 and SEED_fig_75687_3_peg_1304) or (SEED_fig_75687_3_peg_1304 and SEED_fig_75687_3_peg_1512) or (SEED_fig_75687_3_peg_1303 and SEED_fig_75687_3_peg_1304 and SEED_fig_75687_3_peg_1512)

27. Toluene  outer membrane porin transport
   Toluene [extracellular space] ⇌ Toluene [periplasm]
   Genes: SEED_fig_75687_3_peg_2817

28. Tetracycline transport via TolC system
   H+ [periplasm] + Tetracycline [periplasm] → H+ [cytosol] + Tetracycline [extracellular space]
   Genes: (SEED_fig_75687_3_peg_3284 and SEED_fig_75687_3_peg_68) or (SEED_fig_75687_3_peg_3284 and SEED_fig_75687_3_peg_69) or (SEED_fig_75687_3_peg_3284 and SEED_fig_75687_3_peg_68 and SEED_fig_75687_3_peg_69)

29. Vanillate transport via diffusion  extracellular to periplasm
   Vanillate [extracellular space] ⇌ Vanillate [periplasm]

30. Novobiocin transport via diffusion (extracellular to periplasm)
   Novobiocin [extracellular space] ⇌ Novobiocin [periplasm]
   Genes: none (spontaneous)

31. Novobiocin transport via TolC system
   H+ [periplasm] + Novobiocin [periplasm] → H+ [cytosol] + Novobiocin [extracellular space]
   Genes: (SEED_fig_75687_3_peg_3284 and SEED_fig_75687_3_peg_68) or (SEED_fig_75687_3_peg_3284 and SEED_fig_75687_3_peg_69) or (SEED_fig_75687_3_peg_3284 and SEED_fig_75687_3_peg_68 and SEED_fig_75687_3_peg_69)

32. Rifampin transport via diffusion (extracellular to periplasm)
   Rifampin [extracellular space] ⇌ Rifampin [periplasm]
   Genes: none (spontaneous)

33. Rifampin transport via TolC system
   H+ [periplasm] + Rifampin [periplasm] → H+ [cytosol] + Rifampin [extracellular space]
   Genes: (SEED_fig_75687_3_peg_3284 and SEED_fig_75687_3_peg_68) or (SEED_fig_75687_3_peg_3284 and SEED_fig_75687_3_peg_69) or (SEED_fig_75687_3_peg_3284 and SEED_fig_75687_3_peg_68 and SEED_fig_75687_3_peg_69)